A KEGG organism pathway
Organism: Nocardioides sp. JQ2195 (Prokaryotes > Bacteria > Actinomycetota > Nocardioides)
Genes are placed on KEGG's reference pathway by orthology. The organism may not use every step.
Only part of this genome's gene assignments is listed here.

Reaction sequence 1 (genes listed for only part of it):
1. GTP => 2,5-Diamino-6-(5-phospho-D-ribosylamino)pyrimidin-4(3H)-one. GTP + 4 H2O <=> Formate + 2,5-Diamino-6-(5-phospho-D-ribosylamino)pyrimidin-4(3H)-one + 2 Orthophosphate (R00425, EC 3.5.4.25). Catalysed by 3,4-dihydroxy 2-butanone 4-phosphate synthase / GTP cyclohydrolase II: ncot_13840.
2. 2,5-Diamino-6-(5-phospho-D-ribosylamino)pyrimidin-4(3H)-one => 5-Amino-6-(5'-phosphoribosylamino)uracil. 2,5-Diamino-6-(5-phospho-D-ribosylamino)pyrimidin-4(3H)-one + H2O <=> 5-Amino-6-(5'-phosphoribosylamino)uracil + Ammonia (R03459, EC 3.5.4.26). Catalysed by diaminohydroxyphosphoribosylaminopyrimidine deaminase / 5-amino-6-(5-phosphoribosylamino)uracil reductase: ribD (ncot_13850).
3. 5-Amino-6-(5'-phosphoribosylamino)uracil => 5-Amino-6-(5'-phospho-D-ribitylamino)uracil. 5-Amino-6-(5'-phospho-D-ribitylamino)uracil + NADP+ <=> 5-Amino-6-(5'-phosphoribosylamino)uracil + NADPH + H+ (R03458, EC 1.1.1.193). Catalysed by diaminohydroxyphosphoribosylaminopyrimidine deaminase / 5-amino-6-(5-phosphoribosylamino)uracil reductase: ribD.
4. 5-Amino-6-(5'-phospho-D-ribitylamino)uracil => 5-Amino-6-(1-D-ribitylamino)uracil. Reaction R07280.
5. New starting compound: D-Ribulose 5-phosphate => L-3,4-Dihydroxybutan-2-one 4-phosphate. D-Ribulose 5-phosphate <=> L-3,4-Dihydroxybutan-2-one 4-phosphate + Formate (R07281, EC 4.1.99.12). Catalysed by 3,4-dihydroxy 2-butanone 4-phosphate synthase / GTP cyclohydrolase II: ncot_13840.
6. 5-Amino-6-(1-D-ribitylamino)uracil + L-3,4-Dihydroxybutan-2-one 4-phosphate => 6,7-Dimethyl-8-(D-ribityl)lumazine. 5-Amino-6-(1-D-ribitylamino)uracil + L-3,4-Dihydroxybutan-2-one 4-phosphate <=> 6,7-Dimethyl-8-(D-ribityl)lumazine + 2 H2O + Orthophosphate (R04457, EC 2.5.1.78). Catalysed by 6,7-dimethyl-8-ribityllumazine synthase: ncot_13835.
7. 6,7-Dimethyl-8-(D-ribityl)lumazine => Riboflavin. 2 6,7-Dimethyl-8-(D-ribityl)lumazine <=> Riboflavin + 5-Amino-6-(1-D-ribitylamino)uracil (R00066, EC 2.5.1.9). Catalysed by riboflavin synthase: ncot_13845.
8. Riboflavin => FMN. Reaction R00549.
9. FMN => FAD. Reaction R00161.

Further reactions:
* Reduced FMN => Dimethylbenzimidazole. Reduced FMN + Oxygen <=> Dimethylbenzimidazole + D-Erythrose 4-phosphate + H2O (R09083, EC 1.13.11.79). Catalysed by 5,6-dimethylbenzimidazole synthase: bluB (ncot_06225).
* FMN => Reduced FMN. Reduced FMN + NADP+ <=> FMN + NADPH + H+ (R05706, EC 1.5.1.38). Catalysed by FMN reductase: ncot_09150.

Name of this pathway: Riboflavin metabolism - Nocardioides sp. JQ2195
KEGG pathway noca00740
Class: Metabolism > Metabolism of cofactors and vitamins
